A KEGG organism pathway
Organism: Undibacterium sp. YM2 (Prokaryotes > Bacteria > Betaproteobacteria > Undibacterium)
Genes are placed on KEGG's reference pathway by orthology. The organism may not use every step.
Only part of this genome's gene assignments is listed here.

## Reactions
- UDP-N-acetyl-alpha-D-glucosamine => UDP-N-acetyl-3-(1-carboxyvinyl)-D-glucosamine. Phosphoenolpyruvate + UDP-N-acetyl-alpha-D-glucosamine <=> UDP-N-acetyl-3-(1-carboxyvinyl)-D-glucosamine + Orthophosphate (R00660, EC 2.5.1.7). Catalysed by UDP-N-acetylglucosamine 1-carboxyvinyltransferase: murA (UNDYM_4932).
- UDP-N-acetyl-3-(1-carboxyvinyl)-D-glucosamine => UDP-N-acetylmuramate. UDP-N-acetylmuramate + NAD+ <=> UDP-N-acetyl-3-(1-carboxyvinyl)-D-glucosamine + NADH + H+ (R03191, EC 1.3.1.98). Catalysed by UDP-N-acetylmuramate dehydrogenase: murB (UNDYM_1594).
- UDP-N-acetylmuramate => UDP-N-acetylmuramoyl-L-alanine. ATP + UDP-N-acetylmuramate + L-Alanine <=> ADP + Orthophosphate + UDP-N-acetylmuramoyl-L-alanine (R03193, EC 6.3.2.8). Catalysed by UDP-N-acetylmuramate--alanine ligase: murC (UNDYM_0791).
- UDP-N-acetylmuramoyl-L-alanine => UDP-N-acetylmuramoyl-L-alanyl-D-glutamate. ATP + UDP-N-acetylmuramoyl-L-alanine + D-Glutamate <=> ADP + Orthophosphate + UDP-N-acetylmuramoyl-L-alanyl-D-glutamate (R02783, EC 6.3.2.9). Catalysed by UDP-N-acetylmuramoylalanine--D-glutamate ligase: murD (UNDYM_0788).
- UDP-N-acetylmuramoyl-L-alanyl-gamma-D-glutamyl-L-lysine + D-Alanyl-D-alanine => UDPMurNAc(oyl-L-Ala-D-gamma-Glu-L-Lys-D-Ala-D-Ala). ATP + UDP-N-acetylmuramoyl-L-alanyl-gamma-D-glutamyl-L-lysine + D-Alanyl-D-alanine <=> ADP + Orthophosphate + UDPMurNAc(oyl-L-Ala-D-gamma-Glu-L-Lys-D-Ala-D-Ala) (R04573, EC 6.3.2.10). Catalysed by UDP-N-acetylmuramoyl-tripeptide--D-alanyl-D-alanine ligase: murF (UNDYM_0786).
- UDPMurNAc(oyl-L-Ala-D-gamma-Glu-L-Lys-D-Ala-D-Ala) + di-trans,poly-cis-Undecaprenyl phosphate => MurAc(oyl-L-Ala-D-gamma-Glu-L-Lys-D-Ala-D-Ala)-diphospho-undecaprenol. UDPMurNAc(oyl-L-Ala-D-gamma-Glu-L-Lys-D-Ala-D-Ala) + di-trans,poly-cis-Undecaprenyl phosphate <=> UMP + MurAc(oyl-L-Ala-D-gamma-Glu-L-Lys-D-Ala-D-Ala)-diphospho-undecaprenol (R05629, EC 2.7.8.13). Catalysed by phospho-N-acetylmuramoyl-pentapeptide-transferase: mraY (UNDYM_0787).
- MurAc(oyl-L-Ala-D-gamma-Glu-L-Lys-D-Ala-D-Ala)-diphospho-undecaprenol => Undecaprenyl-diphospho-N-acetylmuramoyl-(N-acetylglucosamine)-L-alanyl-gamma-D-glutamyl-L-lysyl-D-alanyl-D-alanine. MurAc(oyl-L-Ala-D-gamma-Glu-L-Lys-D-Ala-D-Ala)-diphospho-undecaprenol + UDP-N-acetyl-alpha-D-glucosamine <=> Undecaprenyl-diphospho-N-acetylmuramoyl-(N-acetylglucosamine)-L-alanyl-gamma-D-glutamyl-L-lysyl-D-alanyl-D-alanine + UDP (R05662, EC 2.4.1.227). Catalysed by UDP-N-acetylglucosamine--N-acetylmuramyl-(pentapeptide) pyrophosphoryl-undecaprenol N-acetylglucosamine transferase: murG (UNDYM_0790).
- UDP-N-acetylmuramoyl-L-alanyl-D-glutamate => UDP-N-acetylmuramoyl-L-alanyl-gamma-D-glutamyl-meso-2,6-diaminopimelate. ATP + UDP-N-acetylmuramoyl-L-alanyl-D-glutamate + meso-2,6-Diaminoheptanedioate <=> ADP + Orthophosphate + UDP-N-acetylmuramoyl-L-alanyl-gamma-D-glutamyl-meso-2,6-diaminopimelate (R02788, EC 6.3.2.13). Catalysed by UDP-N-acetylmuramoyl-L-alanyl-D-glutamate--2,6-diaminopimelate ligase: murE (UNDYM_0785).
- UDP-N-acetylmuramoyl-L-alanyl-gamma-D-glutamyl-meso-2,6-diaminopimelate + D-Alanyl-D-alanine => UDP-N-acetylmuramoyl-L-alanyl-D-glutamyl-6-carboxy-L-lysyl-D-alanyl-D-alanine. ATP + UDP-N-acetylmuramoyl-L-alanyl-gamma-D-glutamyl-meso-2,6-diaminopimelate + D-Alanyl-D-alanine <=> ADP + Orthophosphate + UDP-N-acetylmuramoyl-L-alanyl-D-glutamyl-6-carboxy-L-lysyl-D-alanyl-D-alanine (R04617, EC 6.3.2.10). Catalysed by UDP-N-acetylmuramoyl-tripeptide--D-alanyl-D-alanine ligase: murF.
- UDP-N-acetylmuramoyl-L-alanyl-D-glutamyl-6-carboxy-L-lysyl-D-alanyl-D-alanine + di-trans,poly-cis-Undecaprenyl phosphate => Undecaprenyl-diphospho-N-acetylmuramoyl-L-alanyl-D-glutamyl-meso-2,6-diaminopimeloyl-D-alanyl-D-alanine. UDP-N-acetylmuramoyl-L-alanyl-D-glutamyl-6-carboxy-L-lysyl-D-alanyl-D-alanine + di-trans,poly-cis-Undecaprenyl phosphate <=> UMP + Undecaprenyl-diphospho-N-acetylmuramoyl-L-alanyl-D-glutamyl-meso-2,6-diaminopimeloyl-D-alanyl-D-alanine (R05630, EC 2.7.8.13). Catalysed by phospho-N-acetylmuramoyl-pentapeptide-transferase: mraY.
- Undecaprenyl-diphospho-N-acetylmuramoyl-L-alanyl-D-glutamyl-meso-2,6-diaminopimeloyl-D-alanyl-D-alanine => Undecaprenyl-diphospho-N-acetylmuramoyl-(N-acetylglucosamine)-L-alanyl-D-glutamyl-meso-2,6-diaminopimeloyl-D-alanyl-D-alanine. Undecaprenyl-diphospho-N-acetylmuramoyl-L-alanyl-D-glutamyl-meso-2,6-diaminopimeloyl-D-alanyl-D-alanine + UDP-N-acetyl-alpha-D-glucosamine <=> Undecaprenyl-diphospho-N-acetylmuramoyl-(N-acetylglucosamine)-L-alanyl-D-glutamyl-meso-2,6-diaminopimeloyl-D-alanyl-D-alanine + UDP (R05032, EC 2.4.1.227). Catalysed by UDP-N-acetylglucosamine--N-acetylmuramyl-(pentapeptide) pyrophosphoryl-undecaprenol N-acetylglucosamine transferase: murG.
- UDP-N-acetyl-3-(1-carboxyvinyl)-D-glucosamine => UDP-N-acetylmuramate. UDP-N-acetylmuramate + NADP+ <=> UDP-N-acetyl-3-(1-carboxyvinyl)-D-glucosamine + NADPH + H+ (R03192, EC 1.3.1.98). Catalysed by UDP-N-acetylmuramate dehydrogenase: murB.
- D-Alanine <=> D-Alanyl-D-alanine. ATP + 2 D-Alanine <=> ADP + Orthophosphate + D-Alanyl-D-alanine (R01150, EC 6.3.2.4). Catalysed by D-alanine-D-alanine ligase: ddlB (UNDYM_0792).
- trans,trans-Farnesyl diphosphate => di-trans,poly-cis-Undecaprenyl diphosphate. trans,trans-Farnesyl diphosphate + 8 Isopentenyl diphosphate <=> di-trans,poly-cis-Undecaprenyl diphosphate + 8 Diphosphate (R06447, EC 2.5.1.31). Catalysed by undecaprenyl diphosphate synthase: uppS (UNDYM_2550).
- di-trans,poly-cis-Undecaprenyl diphosphate => di-trans,poly-cis-Undecaprenyl phosphate. di-trans,poly-cis-Undecaprenyl diphosphate + H2O <=> di-trans,poly-cis-Undecaprenyl phosphate + Orthophosphate (R05627, EC 3.6.1.27). Catalysed by undecaprenyl-diphosphatase: uppP2 (UNDYM_3665); undecaprenyl-diphosphatase: ybjG (UNDYM_4033).

## Other genes on the map
- ftsI (UNDYM_0784): cell division protein FtsI (penicillin-binding protein 3) [K03587; EC 3.4.16.4]
- ftsW (UNDYM_0789): peptidoglycan glycosyltransferase [K03588; EC 2.4.99.28]
- mtgA (UNDYM_4502): peptidoglycan glycosyltransferase [K03814; EC 2.4.99.28]
- pbp (UNDYM_5573): penicillin-binding protein 1C [K05367; EC 2.4.99.28]
- mrdA (UNDYM_5233): penicillin-binding protein 2 [K05515; EC 3.4.16.4]
- mrdB (UNDYM_5232): peptidoglycan glycosyltransferase [K05837; EC 2.4.99.28]
- UNDYM_0407: peptidase [K07258; EC 3.4.16.4]
- vanY (UNDYM_1166): zinc D-Ala-D-Ala carboxypeptidase [K07260; EC 3.4.17.14]

Name of this pathway: Peptidoglycan biosynthesis - Undibacterium sp. YM2
KEGG pathway uny00550
Class: Metabolism > Glycan biosynthesis and metabolism
